One subsystem of YT_bin_29_pep (JianfengLiu1/Biohydrogen_GEMs_iMeta), a genome-scale metabolic model of an organism or community that the file does not name: 7 reactions and 5 genes.
The model file names no subsystems; reactions are grouped by the subsystem or pathway that their identifiers have in BiGG, VMH, KEGG or MetaCyc, so a group may be only a fragment of its pathway.

1. Oxidative decarboxylation of acetolacate chemical
   (S)-2-Acetolactate + H+ + 0.5 O2 → CO2 + Diacetyl + H2O  (cytosol)

2. Glycerol-3-phosphate dehydrogenase (FAD), EC 1.1.5.3, 1.1.99.5
   Flavin adenine dinucleotide oxidized + Glycerol 3-phosphate ⇌ Dihydroxyacetone phosphate + Flavin adenine dinucleotide reduced  (cytosol)
   Genes: YT_bin_29_GM001190
   Rhea 31283, 31284; KEGG R00848; MetaNetX MNXR99875

3. Isobutyryl-CoA mutase, EC 5.4.99.13
   Butanoyl-CoA ⇌ Isobutyryl-CoA  (cytosol)
   Genes: YT_bin_29_GM001448 and YT_bin_29_GM001583
   Rhea 13141, 13142; KEGG R01181; MetaNetX MNXR100777

4. Pyruvate,phosphate dikinase., EC 2.7.9.1
   ATP + Phosphate + Pyruvate → AMP + H+ + Phosphoenolpyruvate + Diphosphate  (cytosol)
   Genes: YT_bin_29_GM000678
   Rhea 10756, 10757; KEGG R00206; MetaNetX MNXR103107

5. 2-ketoglutarate ferredoxin oxidoreductase
   2-Oxoglutarate + Coenzyme A + Ferredoxin (oxidized form 4:2) ⇌ CO2 + Ferredoxin (reduced form 4:2) + H+ + Succinyl-CoA  (cytosol)

6. 3-oxoacid CoA-transferase (Succinyl-CoA: acetoacetate), EC 2.8.3.5
   Acetoacetate + Succinyl-CoA ⇌ Acetoacetyl-CoA + Succinate  (cytosol)
   Genes: YT_bin_29_GM000177
   Rhea 25480, 25481; KEGG R00410; MetaNetX MNXR102148

7. Fumarate reductase / succinate dehydrogenase (irreversible) (periplasmic, membrane potential dissipating)
   2 H+ [periplasm] + Menaquinone 8 [cytosol] + Succinate [cytosol] ⇌ Fumarate [cytosol] + 2 H+ [cytosol] + Menaquinol 8 [cytosol]

Subsystem: Central Metabolism